One subsystem of 999416.50 (emmamglass/PATHGENN), a genome-scale metabolic model of Parabacteroides distasonis CL03T12C09: 6 reactions and 28 genes.
The model file names no subsystems; reactions are grouped by the subsystem or pathway that their identifiers have in BiGG, VMH, KEGG or MetaCyc, so a group may be only a fragment of its pathway.
The model names genes by KEGG entries, such as chit:FW415_13255. These are probably homologs, not this organism's own genes.

- (+)-chiro-inositol + NAD ⇌ (2R,3R,4S,5S,6R)-2,3,4,5,6-pentahydroxycyclohexanone + NADH + H+ in the cytosol. D-Chiro-Inositol:Nad+ Oxidoreductase (EC 1.1.1.18, 1.1.1.369), encoded by chit:FW415_13255 or sphz:E3D81_13750 or pdi:BDI_1154 or dori:FH5T_09235 or pjd:Pjdr2_1952 or gim:F1728_28710 or agd:FRZ59_07460 or gim:F1728_21700 or pbs:Plabr_3220 or tta:Theth_1086 or gmr:GmarT_47020 or bprl:CL2_16460 or rsi:Runsl_2557 or run:DR864_20120.
- (2R,3R,4S,5S,6R)-2,3,4,5,6-pentahydroxycyclohexanone ⇌ 2-Inosose in the cytosol. 2,4,6/3,5-pentahydroxycyclohexanone 2-isomerase (EC 5.3.99.-, 5.3.99.11), encoded by parc:CI960_19945.
- 2-Inosose → DKDI + H2O in the cytosol. 2,4,6/3,5-Pentahydroxycyclohexanone hydro-lyase (EC 4.2.1.44), encoded by tphg:FUT81_07265 or add:HUW48_22575 or aswu:HUW51_06960 or vte:BHY08_01330 or ccr:CC_1300 or clo:HMPREF0868_0019 or parc:CI960_02445.
- scyllo-Inositol + NADP ⇌ NADPH + H+ + 2-Inosose in the cytosol. scyllo-inositol:NADP+ oxidoreductase (EC 1.1.1.-, 1.1.1.371), encoded by cale:FDN13_11665 or mfun:GXM21_11680 or smon:AWR27_05210 or pdi:BDI_0314.
- Inositol 1-phosphate + H2O → Phosphate + L-Inositol in the cytosol. 1D-myo-Inositol 1-phosphate phosphohydrolase (EC 3.1.3.25), encoded by parc:CI960_19555 or lacy:A4V08_00195.
- Inositol 4-phosphate + H2O → Phosphate + L-Inositol in the cytosol. 1D-myo-Inositol 4-phosphate phosphohydrolase (EC 3.1.3.25), encoded by parc:CI960_19555 or lacy:A4V08_00195.

Genes: chit:FW415_13255, sphz:E3D81_13750, pdi:BDI_1154, dori:FH5T_09235, pjd:Pjdr2_1952, gim:F1728_28710, agd:FRZ59_07460, gim:F1728_21700, pbs:Plabr_3220, tta:Theth_1086, gmr:GmarT_47020, bprl:CL2_16460, rsi:Runsl_2557, run:DR864_20120, tphg:FUT81_07265, add:HUW48_22575, aswu:HUW51_06960, vte:BHY08_01330, ccr:CC_1300, clo:HMPREF0868_0019, parc:CI960_02445, cale:FDN13_11665, mfun:GXM21_11680, smon:AWR27_05210, pdi:BDI_0314, parc:CI960_19555, lacy:A4V08_00195, parc:CI960_19945

Subsystem: Inositol phosphate metabolism